One subsystem of AGORA2 Acinetobacter baumannii WC A 694, a genome-scale metabolic model of Acinetobacter baumannii WC A 694, version 2.01: 3 reactions and 2 genes.

reaction | equation | compartment | EC | gene rule | PMID
nitrate reductase NADH | H+ + NADH + Nitrate -> H2O + NAD+ + Nitrite | cytosol | 1.7.1.1 | 903925.3.1696_34.peg | -
nitrate reductase NADPH | H+ + NADPH + Nitrate -> H2O + NADP+ + Nitrite | cytosol | 1.7.1.3 | 903925.3.1696_34.peg | -
Ureidoglycolate hydrolase | H2O + 2 H+ + (-)-Ureidoglycolate -> CO2 + glyoxylate + 2 Ammonium | cytosol | 3.5.3.19 | ACINWCA694_RS12215 | -

Subsystem: Nitrogen metabolism